output_orthofinder_from_IAI1 (PaulineGHG/aucomana): thiazole component of thiamine diphosphate biosynthesis II
Organism: an organism or community that the file does not name
3 reactions and 3 genes.

1. 1-deoxyxylulose-5-phosphate synthase, thiamine-requiring, FAD-requiring (DXS-RXN)
   H+ + pyruvate + D-glyceraldehyde 3-phosphate -> 1-deoxy-D-xylulose 5-phosphate + CO2  (cytosol)
   Genes: EC042_0458

2. thiamin biosynthesis ThiGH complex subunit (THIAZOLSYN2-RXN)
   1-deoxy-D-xylulose 5-phosphate + 2-iminoacetate + a thiocarboxylated-[ThiS sulfur-carrier protein] -> 2-[(2R,5Z)-2-carboxy-4-methylthiazol-5(2H)-ylidene]ethyl phosphate + 2 H2O + a [ThiS sulfur-carrier protein]  (cytosol)
   Genes: EC042_4358

3. cysteine desulfurase (tRNA sulfurtransferase), PLP-dependent (RXN0-308)
   L-cysteine + an [L-cysteine desulfurase]-L-cysteine -> L-alanine + an [L-cysteine desulfurase]-S-sulfanyl-L-cysteine  (cytosol)
   Genes: EC042_2734

Genes: EC042_0458, EC042_2734, EC042_4358